A KEGG organism pathway
Organism: Bacillus amyloliquefaciens DSM 7 (Prokaryotes > Bacteria > Bacilli > Bacillus)
The steps and any description are KEGG's general ones. This genome's genes are matched to them by orthology.

Reaction sequence 1 (genes listed for only part of it):
Step 1: L-Aspartate => 4-Phospho-L-aspartate. ATP + L-Aspartate <=> ADP + 4-Phospho-L-aspartate (R00480, EC 2.7.2.4). Catalysed by aspartate kinase: yclM (BAMF_0347), dapG (BAMF_1748), lysC (BAMF_2653).
Step 2: 4-Phospho-L-aspartate => L-Aspartate 4-semialdehyde. L-Aspartate 4-semialdehyde + Orthophosphate + NADP+ <=> 4-Phospho-L-aspartate + NADPH + H+ (R02291, EC 1.2.1.11). Catalysed by aspartate-semialdehyde dehydrogenase: asd (BAMF_1747).
Step 3: L-Aspartate 4-semialdehyde <=> L-Homoserine. L-Homoserine + NAD+ <=> L-Aspartate 4-semialdehyde + NADH + H+ (R01773, EC 1.1.1.3). Catalysed by homoserine dehydrogenase: hom (BAMF_3030). Alternatively: L-Homoserine + NADP+ <=> L-Aspartate 4-semialdehyde + NADPH + H+ (R01775, EC 1.1.1.3). Catalysed by homoserine dehydrogenase: hom.
Step 4: L-Homoserine <=> O-Succinyl-L-homoserine. Succinyl-CoA + L-Homoserine <=> CoA + O-Succinyl-L-homoserine (R01777, EC 2.3.1.46). Catalysed by homoserine O-succinyltransferase/O-acetyltransferase: metA (BAMF_2091).
Step 5: O-Succinyl-L-homoserine => L-Cystathionine. O-Succinyl-L-homoserine + L-Cysteine <=> L-Cystathionine + Succinate (R03260, EC 2.5.1.48). Catalysed by cystathionine gamma-synthase: metI (BAMF_1266).
Step 6: From the product of step 3: L-Homoserine => O-Phospho-L-homoserine. ATP + L-Homoserine <=> ADP + O-Phospho-L-homoserine (R01771, EC 2.7.1.39). Catalysed by homoserine kinase: thrB (BAMF_3028).
Step 7: O-Phospho-L-homoserine => L-Cystathionine. Reaction R13363. No gene is listed for this step.
Step 8: L-Cystathionine => L-Homocysteine. L-Cystathionine + H2O <=> L-Homocysteine + Ammonia + Pyruvate (R01286, EC 4.4.1.13). Catalysed by cysteine-S-conjugate beta-lyase: metC (BAMF_1267); cysteine-S-conjugate beta-lyase: patB (BAMF_2944).
Step 9: L-Homocysteine => L-Methionine. 5-Methyltetrahydrofolate + L-Homocysteine <=> Tetrahydrofolate + L-Methionine (R00946, EC 2.1.1.13). Catalysed by methionine synthase / methylenetetrahydrofolate reductase (NADH): yitJ (BAMF_1175). Alternatively: 5-Methyltetrahydropteroyltri-L-glutamate + L-Homocysteine <=> Tetrahydropteroyltri-L-glutamate + L-Methionine (R04405, EC 2.1.1.14). Catalysed by 5-methyltetrahydropteroyltriglutamate--homocysteine methyltransferase: metE (BAMF_1407).

Reaction sequence 2:
Step 1: L-Methionine => S-Adenosyl-L-methionine. Orthophosphate + Diphosphate + S-Adenosyl-L-methionine <=> ATP + L-Methionine + H2O (R00177, EC 2.5.1.6). Catalysed by S-adenosylmethionine synthetase: metK (BAMF_2838).
Step 2: S-Adenosyl-L-methionine <=> S-Adenosyl-L-homocysteine (R10404, EC 2.1.1.-). Catalysed by putative AdoMet-dependent methyltransferase: yrrT (BAMF_2536).
Step 3: S-Adenosyl-L-homocysteine => S-Ribosyl-L-homocysteine. S-Adenosyl-L-homocysteine + H2O <=> S-Ribosyl-L-homocysteine + Adenine (R00194, EC 3.2.2.9). Catalysed by adenosylhomocysteine nucleosidase: mtnN (BAMF_2535).
Step 4: S-Ribosyl-L-homocysteine => L-Homocysteine. S-Ribosyl-L-homocysteine <=> (S)-4,5-Dihydroxypentane-2,3-dione + L-Homocysteine (R01291, EC 4.4.1.21). Catalysed by S-ribosylhomocysteine lyase: luxS (BAMF_2850).
Step 5: L-Homocysteine => L-Cystathionine. O-Acetyl-L-serine + L-Homocysteine <=> L-Cystathionine + Acetate (R10305, EC 2.5.1.134). Catalysed by cystathionine beta-synthase (O-acetyl-L-serine): mccA (BAMF_2534).
Step 6: L-Cystathionine <=> L-Cysteine. L-Cystathionine + H2O <=> L-Cysteine + Ammonia + 2-Oxobutanoate (R01001, EC 4.4.1.1). Catalysed by cystathionine gamma-lyase / homocysteine desulfhydrase: mccB (BAMF_2533).

Reaction sequence 3:
Step 1: L-Serine <=> O-Acetyl-L-serine. L-Serine + Acetyl-CoA <=> O-Acetyl-L-serine + CoA (R00586, EC 2.3.1.30). Catalysed by serine O-acetyltransferase: cysE (BAMF_0093).
Step 2: O-Acetyl-L-serine + Hydrogen sulfide => L-Cysteine. O-Acetyl-L-serine + Hydrogen sulfide <=> L-Cysteine + Acetate (R00897, EC 2.5.1.47). Catalysed by cysteine synthase: cysK (BAMF_0073), ytkP (BAMF_2796).

Reaction sequence 4 (genes listed for only part of it):
Step 1: L-Methionine => S-Adenosyl-L-methionine. Reaction R00177 (metK), as in step 1 of reaction sequence 2.
Step 2: S-Adenosyl-L-methionine => S-Adenosylmethioninamine. S-Adenosyl-L-methionine + H+ <=> S-Adenosylmethioninamine + CO2 (R00178, EC 4.1.1.50). Catalysed by S-adenosylmethionine decarboxylase: speD (BAMF_2704).
Step 3: S-Adenosylmethioninamine => 5'-Methylthioadenosine. S-Adenosylmethioninamine + Putrescine <=> 5'-Methylthioadenosine + Spermidine (R01920, EC 2.5.1.16). Catalysed by spermidine synthase: speE (BAMF_3575).
Step 4: 5'-Methylthioadenosine => 5-Methylthio-D-ribose. 5'-Methylthioadenosine + H2O <=> Adenine + 5-Methylthio-D-ribose (R01401, EC 3.2.2.9). Catalysed by adenosylhomocysteine nucleosidase: mtnN.
Step 5: 5-Methylthio-D-ribose => S-Methyl-5-thio-D-ribose 1-phosphate. ATP + 5-Methylthio-D-ribose <=> ADP + S-Methyl-5-thio-D-ribose 1-phosphate (R04143, EC 2.7.1.100). Catalysed by 5-methylthioribose kinase: mtnK (BAMF_1438).
- Alternative to steps 4-5: 5'-Methylthioadenosine => S-Methyl-5-thio-D-ribose 1-phosphate. 5'-Methylthioadenosine + Orthophosphate <=> Adenine + S-Methyl-5-thio-D-ribose 1-phosphate (R01402, EC 2.4.2.28). Catalysed by purine-nucleoside/S-methyl-5'-thioadenosine phosphorylase / adenosine deaminase: ylmD (BAMF_1608).
Step 6: S-Methyl-5-thio-D-ribose 1-phosphate <=> S-Methyl-5-thio-D-ribulose 1-phosphate (R04420, EC 5.3.1.23). Catalysed by methylthioribose-1-phosphate isomerase: mtnA (BAMF_1437).
Step 7: S-Methyl-5-thio-D-ribulose 1-phosphate => 2,3-Diketo-5-methylthiopentyl-1-phosphate. S-Methyl-5-thio-D-ribulose 1-phosphate <=> 2,3-Diketo-5-methylthiopentyl-1-phosphate + H2O (R07392, EC 4.2.1.109). Catalysed by methylthioribulose-1-phosphate dehydratase: mtnB (BAMF_1442).
Step 8: 2,3-Diketo-5-methylthiopentyl-1-phosphate <=> 2-Hydroxy-3-keto-5-methylthiopentenyl-1-phosphate (R07393, EC 5.3.2.5). Catalysed by 2,3-diketo-5-methylthiopentyl-1-phosphate enolase: mtnW (BAMF_1441).
Step 9: 2-Hydroxy-3-keto-5-methylthiopentenyl-1-phosphate => 1,2-Dihydroxy-5-(methylthio)pent-1-en-3-one. Reaction R07394. No gene is listed for this step.
Step 10: 1,2-Dihydroxy-5-(methylthio)pent-1-en-3-one => 4-Methylthio-2-oxobutanoic acid. 1,2-Dihydroxy-5-(methylthio)pent-1-en-3-one + Oxygen <=> 4-Methylthio-2-oxobutanoic acid + Formate (R07364, EC 1.13.11.54). Catalysed by 1,2-dihydroxy-3-keto-5-methylthiopentene dioxygenase: mtnD (BAMF_1443).
Step 11: 4-Methylthio-2-oxobutanoic acid <=> L-Methionine. L-Glutamine + 4-Methylthio-2-oxobutanoic acid <=> 2-Oxoglutaramate + L-Methionine (R12507, EC 2.6.1.117). Catalysed by L-glutamine---4-(methylsulfanyl)-2-oxobutanoate aminotransferase: mtnE (BAMF_1440).

Further reactions:
- S-Adenosyl-L-methionine => S-Adenosyl-L-homocysteine. S-Adenosyl-L-methionine + DNA cytosine <=> S-Adenosyl-L-homocysteine + 5-Methylcytosine in DNA (R04858, EC 2.1.1.37). Catalysed by DNA (cytosine-5)-methyltransferase 1: BAMF_0562, dcm (BAMF_0921), ddeM (BAMF_3751).
- 1,2-Dihydroxy-5-(methylthio)pent-1-en-3-one => 3-(Methylthio)propanoate. 1,2-Dihydroxy-5-(methylthio)pent-1-en-3-one + Oxygen <=> 3-(Methylthio)propanoate + Formate + CO (R07363, EC 1.13.11.53). Catalysed by 1,2-dihydroxy-3-keto-5-methylthiopentene dioxygenase: mtnD.
- L-Homocysteine => L-Methionine. S-Methyl-L-methionine + L-Homocysteine <=> 2 L-Methionine (R11063, EC 2.1.1.10). Catalysed by homocysteine S-methyltransferase: ybgG (BAMF_0220).
- L-Homoserine => O-Acetyl-L-homoserine. Acetyl-CoA + L-Homoserine <=> CoA + O-Acetyl-L-homoserine (R01776, EC 2.3.1.31). Catalysed by homoserine O-succinyltransferase/O-acetyltransferase: metA.
- O-Acetyl-L-homoserine => L-Homocysteine. O-Acetyl-L-homoserine + Thiosulfate + Thioredoxin + H+ <=> L-Homocysteine + Sulfite + Thioredoxin disulfide + Acetate (R02026). Catalysed by cystathionine gamma-synthase: metI.
- O-Acetyl-L-homoserine => L-Cystathionine. O-Acetyl-L-homoserine + L-Cysteine <=> L-Cystathionine + Acetate (R03217, EC 2.5.1.48). Catalysed by cystathionine gamma-synthase: metI.
- O-Succinyl-L-homoserine => 2-Oxobutanoate. O-Succinyl-L-homoserine + H2O <=> 2-Oxobutanoate + Succinate + Ammonia (R00999, EC 2.5.1.48). Catalysed by cystathionine gamma-synthase: metI.
- 2-Oxobutanoate <=> (S)-2-Aminobutanoate. (S)-2-Aminobutanoate + 2-Oxoglutarate <=> 2-Oxobutanoate + L-Glutamate (R10991, EC 2.6.1.42). Catalysed by branched-chain amino acid aminotransferase: ybgE (BAMF_0218), ilvK (BAMF_3686).
- O-Succinyl-L-homoserine => L-Homocysteine. O-Succinyl-L-homoserine + Hydrogen sulfide <=> L-Homocysteine + Succinate (R01288, EC 2.5.1.48). Catalysed by cystathionine gamma-synthase: metI.
- L-Cysteine <=> Pyruvate. L-Cysteine + H2O <=> Hydrogen sulfide + Pyruvate + Ammonia (R00782, EC 4.4.1.1, 4.4.1.13). Catalysed by cysteine-S-conjugate beta-lyase: metC; cysteine-S-conjugate beta-lyase: patB; cystathionine gamma-lyase / homocysteine desulfhydrase: mccB.
- 3-Sulfino-L-alanine => 3-Sulfinylpyruvate. 3-Sulfino-L-alanine + 2-Oxoglutarate <=> 3-Sulfinylpyruvate + L-Glutamate (R02619, EC 2.6.1.1). Catalysed by aspartate aminotransferase: aspB (BAMF_2137); aspartate aminotransferase: yhdR (BAMF_1050).
- Mercaptopyruvate => 3-Mercaptolactate. 3-Mercaptolactate + NAD+ <=> Mercaptopyruvate + NADH + H+ (R03104, EC 1.1.1.27). Catalysed by L-lactate dehydrogenase: ldh (BAMF_0277).
- L-Cysteine <=> Mercaptopyruvate. L-Cysteine + 2-Oxoglutarate <=> Mercaptopyruvate + Glutamate (R00896, EC 2.6.1.1). Catalysed by aspartate aminotransferase: aspB; aspartate aminotransferase: yhdR.
- L-Cysteate <=> 3-Sulfopyruvate. L-Cysteate + 2-Oxoglutarate <=> 3-Sulfopyruvate + L-Glutamate (R02433, EC 2.6.1.1). Catalysed by aspartate aminotransferase: aspB; aspartate aminotransferase: yhdR.
- L-Cysteine <=> D-Cysteine (R00903, EC 5.1.1.10). Catalysed by amino-acid racemase: racX (BAMF_0460), racD (BAMF_2494).
- L-Cystine => Thiocysteine. L-Cystine + H2O <=> Pyruvate + Ammonia + Thiocysteine (R02408, EC 4.4.1.1, 4.4.1.13). Catalysed by cysteine-S-conjugate beta-lyase: metC; cysteine-S-conjugate beta-lyase: patB; cystathionine gamma-lyase / homocysteine desulfhydrase: mccB.
- L-Serine => Dehydroalanine. L-Serine <=> Dehydroalanine + H2O (R00590, EC 4.3.1.17). Catalysed by L-serine dehydratase: sdaAB (BAMF_1657), sdaAA (BAMF_1658).
- O-Phospho-L-serine <=> 3-Phosphonooxypyruvate. O-Phospho-L-serine + 2-Oxoglutarate <=> 3-Phosphonooxypyruvate + L-Glutamate (R04173, EC 2.6.1.52). Catalysed by phosphoserine aminotransferase: serC (BAMF_1096).
- 3-Phosphonooxypyruvate <=> 3-Phospho-D-glycerate. 3-Phospho-D-glycerate + NAD+ <=> 3-Phosphonooxypyruvate + NADH + H+ (R01513, EC 1.1.1.95). Catalysed by D-3-phosphoglycerate dehydrogenase / 2-oxoglutarate reductase: yoaD (BAMF_1971), serA (BAMF_2207).
- O-Phospho-L-serine => L-Cysteine. O-Phospho-L-serine + Hydrogen sulfide <=> L-Cysteine + Orthophosphate (R07274, EC 2.5.1.47). Catalysed by cysteine synthase: cysK, ytkP.
- L-Methionine S-oxide => L-Methionine. L-Methionine + Thioredoxin disulfide + H2O <=> L-Methionine S-oxide + Thioredoxin (R02025, EC 1.8.4.14). Catalysed by L-methionine (R)-S-oxide reductase: ytsP (BAMF_2756).
- (2R)-3-Sulfolactate <=> 3-Sulfopyruvate. (2R)-3-Sulfolactate + NAD+ <=> 3-Sulfopyruvate + NADH + H+ (R07136, EC 1.1.1.37). Catalysed by malate dehydrogenase: mdh (BAMF_2715).

Compounds on the reference map, across all species:
S-Adenosyl-L-methionine; S-Adenosyl-L-homocysteine; Pyruvate; L-Alanine; L-Aspartate; Glutathione; Sulfate; L-Serine; L-Methionine; Sulfite; L-Cysteine; 2-Oxobutanoate; L-Homocysteine; 5'-Methylthioadenosine; 3-Phospho-D-glycerate; L-Homoserine; Hydrogen sulfide; Methanethiol; L-Aspartate 4-semialdehyde; L-Cystine; L-Cysteate; 3-Sulfino-L-alanine; D-Cysteine; Mercaptopyruvate; O-Acetyl-L-serine; O-Phospho-L-serine; O-Acetyl-L-homoserine; O-Phospho-L-homoserine; O-Succinyl-L-homoserine; S-Adenosylmethioninamine; 4-Methylthio-2-oxobutanoic acid; 1-Aminocyclopropane-1-carboxylate; L-Homocystine; Thiocysteine; Dehydroalanine; L-Cystathionine; (S)-2-Aminobutanoate; L-Methionine S-oxide; 4-Phospho-L-aspartate; 5-Methylthio-D-ribose; N-Formylmethionine; 3-Phosphonooxypyruvate; S-Inosyl-L-homocysteine; S-Ribosyl-L-homocysteine; S-Methyl-5-thio-D-ribose 1-phosphate; S-Methyl-5-thio-D-ribulose 1-phosphate; Nicotianamine; Aminoacyl-L-methionine; S-Glutathionyl-L-cysteine; 3-Sulfinylpyruvate; 3-Sulfopyruvate; 3-Mercaptolactate; S-Sulfo-L-cysteine; Ethylene; 3-(Methylthio)propanoate; Sulfur dioxide; 1-Deoxy-D-xylulose 5-phosphate; HSO3-; (S)-3-Sulfolactate; (2R)-3-Sulfolactate; 1,2-Dihydroxy-5-(methylthio)pent-1-en-3-one; 2,3-Diketo-5-methylthiopentyl-1-phosphate; 2-Hydroxy-3-keto-5-methylthiopentenyl-1-phosphate; N-Acyl-L-homoserine lactone; 5'-S-Methyl-5'-thioinosine; gamma-L-Glutamyl-L-2-aminobutyrate; Ophthalmate; S-Methyl-1-thio-D-xylulose 5-phosphate

Name of this pathway: Cysteine and methionine metabolism - Bacillus amyloliquefaciens DSM 7
KEGG pathway bao00270
Class: Metabolism > Amino acid metabolism

Cysteine and methionine are sulfur-containing amino acids. Cysteine is synthesized from serine through different pathways in different organism groups. In bacteria and plants, cysteine is converted from serine (via acetylserine) by transfer of hydrogen sulfide. In animals, methionine-derived homocysteine is used as sulfur source and its condensation product with serine (cystathionine) is converted to cysteine. Cysteine is metabolized to pyruvate in multiple routes. Methionine is an essential amino acid, which animals cannot synthesize. In bacteria and plants, methionine is synthesized from aspartate. S-Adenosylmethionine (SAM), synthesized from methionine and ATP, is a methyl group donor in many important transfer reactions including DNA methylation for regulation of gene expression. SAM may also be used to regenerate methionine in the methionine salvage pathway.

Modules complete in this genome:
- Cysteine biosynthesis, serine => cysteine (M00021)
- Methionine biosynthesis, aspartate => homoserine => methionine (M00017)
- Cysteine biosynthesis, methionine => cysteine (M00609)

Related pathways:
- Glycolysis / Gluconeogenesis; Alanine, aspartate and glutamate metabolism; Glycine, serine and threonine metabolism; Valine, leucine and isoleucine biosynthesis; Taurine and hypotaurine metabolism; Glutathione metabolism; Pyruvate metabolism; Propanoate metabolism; Pantothenate and CoA biosynthesis; Terpenoid backbone biosynthesis; Sulfur metabolism
